Aminobenzoate degradation in Gardnerella vaginalis
Subsystem of 2702.505 (emmamglass/bacterialvaginosis_interactions), a genome-scale metabolic model of Gardnerella vaginalis. It holds 4 reactions and 4 genes.
The model file names no subsystems; reactions are grouped by the subsystem or pathway that their identifiers have in BiGG, VMH, KEGG or MetaCyc, so a group may be only a fragment of its pathway.
The model names genes by KEGG entries, such as phr:C6569_00880. These are probably homologs, not this organism's own genes.

- Nitrobenzol + NADPH + H+ ⇌ Nitrosobenzene + H2O + NADP in the cytosol. nitrosobenzene:NADP+ oxidoreductase (EC 1.7.1.-), encoded by ag:AAK26512.
- NADPH + H+ + Nitrosobenzene ⇌ N-Hydroxyarylamine + NADP in the cytosol. hydroxylaminobenzene:NADP+ oxidoreductase (EC 1.7.1.-), encoded by ag:AAK26512.
- Vanillin + H2O + NAD ⇌ Vanillate + NADH + 2 H+ in the cytosol. vanillin:NAD oxidoreductase (EC 1.2.1.67), encoded by phr:C6569_00880.
- Benzamide + H2O → Benzoate + NH3 in the cytosol. Acylamide aminohydrolase (EC 3.5.1.4), encoded by vei:Veis_0353 or lagg:B0E33_10030.